Pantothenate and CoA biosynthesis in an organism or community that the file does not name
Subsystem of gapfilled_model (danielriosgarza/state_of_the_art_gapfilling), a genome-scale metabolic model of an organism or community that the file does not name. It holds 9 reactions.
The model file names no subsystems; reactions are grouped by the subsystem or pathway that their identifiers have in BiGG, VMH, KEGG or MetaCyc, so a group may be only a fragment of its pathway.

- 2,3-Dihydroxy-isovalerate => H2O + 3-Methyl-2-oxobutanoate in the cytosol. 2,3-Dihydroxy-3-methylbutanoate hydro-lyase (EC 4.2.1.9), no gene assigned.
- H2O + 3-Methyl-2-oxobutanoate + 5-10-Methylenetetrahydrofolate <=> Tetrahydrofolate + 2-Dehydropantoate in the cytosol. 5,10-Methylenetetrahydrofolate:3-methyl-2-oxobutanoate (EC 2.1.2.11), no gene assigned.
- ATP + PAN <=> ADP + H+ + 4-phosphopantothenate in the cytosol. ATP:pantothenate 4'-phosphotransferase (EC 2.7.1.33), no gene assigned.
- CTP + L-Cysteine + 4-phosphopantothenate => PPi + CMP + 2 H+ + (R)-4'-Phosphopantothenoyl-L-cysteine in the cytosol. phosphopantothenate-cysteine ligase (EC 6.3.2.5), no gene assigned.
- H+ + (R)-4'-Phosphopantothenoyl-L-cysteine => CO2 + Phosphopantetheine in the cytosol. N-[(R)-4'-Phosphopantothenoyl]-L-cysteine carboxy-lyase (EC 4.1.1.36), no gene assigned.
- ATP + Phosphopantetheine <=> PPi + Dephospho-CoA in the cytosol. ATP:pantetheine-4'-phosphate adenylyltransferase (EC 2.7.7.3), no gene assigned.
- ATP + Dephospho-CoA => ADP + CoA + H+ in the cytosol. ATP:dephospho-CoA 3'-phosphotransferase (EC 2.7.1.24), no gene assigned.
- ATP + L-Cysteine + 4-phosphopantothenate => PPi + AMP + 2 H+ + (R)-4'-Phosphopantothenoyl-L-cysteine in the cytosol. (R)-4'-Phosphopantothenate:L-cysteine ligase (EC 6.3.2.5, 6.3.2.51), no gene assigned.
- CoA + apo-ACP <=> Adenosine 3-5-bisphosphate + ACP in the cytosol. CoA:apo-[acyl-carrier-protein] pantetheinephosphotransferase (EC 2.7.8.-, 2.7.8.7), no gene assigned.